Results_SteadyCom_auxotrophy_ammonia_depletion (Riemer1818/cattlelyst_models_2021): Transport, intercellular
Organism: an organism or community that the file does not name
132 reactions.
The model file names no subsystems; reactions are grouped by the subsystem or pathway that their identifiers have in BiGG, VMH, KEGG or MetaCyc, so a group may be only a fragment of its pathway.

reaction | equation | compartment | EC | gene rule | PMID
MIEX_acolipa[u]tr | 4-Amino-4-deoxy-L-arabinose modified core oligosaccharide lipid A [extracellular space] -> 4-Amino-4-deoxy-L-arabinose modified core oligosaccharide lipid A [compartment u] | several | - | - | -
MIEX_ade[u]tr | adenine [extracellular space] -> adenine [compartment u] | several | - | - | -
MIEX_aso3[u]tr | Arsenite [extracellular space] -> Arsenite [compartment u] | several | - | - | -
MIEX_asp__L[u]tr | L-aspartate(1-) [extracellular space] -> L-aspartate(1-) [compartment u] | several | - | - | -
MIEX_ca2[u]tr | Ca(2+) [extracellular space] <-> Ca(2+) [compartment u] | several | - | - | -
PIEX_ca2[u]tr | Ca2 plus [extracellular space] <-> Ca(2+) [compartment u] | several | - | - | -
MIEX_cd2[u]tr | Cadmium [extracellular space] <-> Cadmium [compartment u] | several | - | - | -
PIEX_cd2[u]tr | Cd2 plus [extracellular space] <-> Cadmium [compartment u] | several | - | - | -
MIEX_ch4[u]tr | methane [compartment u] -> methane [extracellular space] | several | - | - | -
MIEX_cl[u]tr | Cl(-) [extracellular space] <-> Cl(-) [compartment u] | several | - | - | -
PIEX_cl[u]tr | Cl [extracellular space] <-> Cl(-) [compartment u] | several | - | - | -
MIEX_co2[u]tr | CO(2) [extracellular space] <-> CO(2) [compartment u] | several | - | - | -
MIEX_co[u]tr | carbon monoxide(1+) [extracellular space] <-> carbon monoxide(1+) [compartment u] | several | - | - | -
PIEX_co[u]tr | CO [extracellular space] <-> carbon monoxide(1+) [compartment u] | several | - | - | -
MIEX_cobalt2[u]tr | Co(2+) [extracellular space] <-> Co(2+) [compartment u] | several | - | - | -
PIEX_cobalt2[u]tr | Co2 plus [extracellular space] <-> Co(2+) [compartment u] | several | - | - | -
MIEX_colipa[u]tr | colipa_e [extracellular space] -> colipa_e [compartment u] | several | - | - | -
MIEX_cu2[u]tr | Cu2+ [extracellular space] <-> Cu2+ [compartment u] | several | - | - | -
PIEX_cu2[u]tr | Cu2 plus [extracellular space] <-> Cu2+ [compartment u] | several | - | - | -
MIEX_eca4colipa[u]tr | (enterobacterial common antigen)x4 core oligosaccharide lipid A [extracellular space] -> (enterobacterial common antigen)x4 core oligosaccharide lipid A [compartment u] | several | - | - | -
MIEX_enlipa[u]tr | Phosphoethanolamine KDO(2)-lipid (A) [extracellular space] -> Phosphoethanolamine KDO(2)-lipid (A) [compartment u] | several | - | - | -
MIEX_fald[u]tr | formaldehyde [extracellular space] -> formaldehyde [compartment u] | several | - | - | -
PIEX_fald[u]tr | Formaldehyde [extracellular space] <-> formaldehyde [compartment u] | several | - | - | -
MIEX_fe2[u]tr | fe2_p [extracellular space] <-> fe2_p [compartment u] | several | - | - | -
MIEX_fol[u]tr | folate [extracellular space] -> folate [compartment u] | several | - | - | -
MIEX_fum[u]tr | fumarate(2-) [extracellular space] -> fumarate(2-) [compartment u] | several | - | - | -
PIEX_fum[u]tr | Fumarate [extracellular space] <-> fumarate(2-) [compartment u] | several | - | - | -
MIEX_glyc[u]tr | Glycerol [extracellular space] -> Glycerol [compartment u] | several | - | - | -
PIEX_glyc[u]tr | Glycerol [extracellular space] <-> Glycerol [compartment u] | several | - | - | -
MIEX_gua[u]tr | guanine [extracellular space] -> guanine [compartment u] | several | - | - | -
MIEX_h2o[u]tr | H2O [extracellular space] <-> H2O [compartment u] | several | - | - | -
MIEX_h[u]tr | H(+) [extracellular space] <-> H(+) [compartment u] | several | - | - | -
MIEX_ham[u]tr | hydroxylamine [extracellular space] -> hydroxylamine [compartment u] | several | - | - | -
MIEX_k[u]tr | K(+) [extracellular space] <-> K(+) [compartment u] | several | - | - | -
PIEX_k[u]tr | K plus [extracellular space] <-> K(+) [compartment u] | several | - | - | -
MIEX_lipa_cold[u]tr | Cold adapted KDO(2)-lipid (A) [extracellular space] -> Cold adapted KDO(2)-lipid (A) [compartment u] | several | - | - | -
MIEX_mal__L[u]tr | (S)-malate [extracellular space] -> (S)-malate [compartment u] | several | - | - | -
MIEX_meoh[u]tr | methanol [extracellular space] -> methanol [compartment u] | several | - | - | -
PIEX_meoh[u]tr | CH4O_e [extracellular space] <-> methanol [compartment u] | several | - | - | -
MIEX_mg2[u]tr | Mg(2+) [extracellular space] <-> Mg(2+) [compartment u] | several | - | - | -
PIEX_mg2[u]tr | Mg [extracellular space] <-> Mg(2+) [compartment u] | several | - | - | -
MIEX_mn2[u]tr | Manganese(2+) [extracellular space] <-> Manganese(2+) [compartment u] | several | - | - | -
PIEX_mn2[u]tr | Mn2 plus [extracellular space] <-> Manganese(2+) [compartment u] | several | - | - | -
MIEX_n2o[u]tr | dinitrogen oxide [extracellular space] -> dinitrogen oxide [compartment u] | several | - | - | -
MIEX_na1[u]tr | Na(+) [extracellular space] <-> Na(+) [compartment u] | several | - | - | -
PIEX_na1[u]tr | Na plus [extracellular space] <-> Na(+) [compartment u] | several | - | - | -
MIEX_nh4[u]tr | Ammonium [extracellular space] <-> Ammonium [compartment u] | several | - | - | -
MIEX_ni2[u]tr | Nickel [extracellular space] <-> Nickel [compartment u] | several | - | - | -
MIEX_no2[u]tr | nitrite [extracellular space] -> nitrite [compartment u] | several | - | - | -
PIEX_no2[u]tr | NO2_e [extracellular space] <-> nitrite [compartment u] | several | - | - | -
MIEX_no3[u]tr | no3_e [extracellular space] -> no3_e [compartment u] | several | - | - | -
PIEX_no3[u]tr | NO3_e [extracellular space] <-> no3_e [compartment u] | several | - | - | -
MIEX_no[u]tr | nitric oxide [extracellular space] -> nitric oxide [compartment u] | several | - | - | -
MIEX_o16a4colipa[u]tr | (O16 antigen)x4 core oligosaccharide lipid A [extracellular space] -> (O16 antigen)x4 core oligosaccharide lipid A [compartment u] | several | - | - | -
MIEX_o2[u]tr | dioxygen [extracellular space] <-> dioxygen [compartment u] | several | - | - | -
PIEX_o2[u]tr | O2 [extracellular space] <-> dioxygen [compartment u] | several | - | - | -
MIEX_orot[u]tr | orotate [extracellular space] -> orotate [compartment u] | several | - | - | -
MIEX_pheme[u]tr | heme b [extracellular space] -> heme b [compartment u] | several | - | - | -
MIEX_pi[u]tr | phosphate [extracellular space] <-> phosphate [compartment u] | several | - | - | -
MIEX_ptrc[u]tr | putrescine [extracellular space] -> putrescine [compartment u] | several | - | - | -
PIEX_ptrc[u]tr | Putrescine [extracellular space] <-> putrescine [compartment u] | several | - | - | -
MIEX_pyr[u]tr | pyruvate [extracellular space] -> pyruvate [compartment u] | several | - | - | -
MIEX_ser__L[u]tr | L-serine [extracellular space] -> L-serine [compartment u] | several | - | - | -
MIEX_so4[u]tr | sulfate [extracellular space] <-> sulfate [compartment u] | several | - | - | -
PIEX_so4[u]tr | Sulfate [extracellular space] <-> sulfate [compartment u] | several | - | - | -
MIEX_spmd[u]tr | spermidine(3+) [extracellular space] -> spermidine(3+) [compartment u] | several | - | - | -
PIEX_spmd[u]tr | Spermidine [extracellular space] <-> spermidine(3+) [compartment u] | several | - | - | -
MIEX_succ[u]tr | succinate(2-) [extracellular space] -> succinate(2-) [compartment u] | several | - | - | -
PIEX_succ[u]tr | Succinate [extracellular space] <-> succinate(2-) [compartment u] | several | - | - | -
MIEX_thr__L[u]tr | L-threonine zwitterion [extracellular space] -> L-threonine zwitterion [compartment u] | several | - | - | -
MIEX_tsul[u]tr | trioxidosulfanidosulfate(1-) [extracellular space] -> trioxidosulfanidosulfate(1-) [compartment u] | several | - | - | -
PIEX_tsul[u]tr | H2S2O3 [extracellular space] <-> trioxidosulfanidosulfate(1-) [compartment u] | several | - | - | -
MIEX_urea[u]tr | urea_c [extracellular space] -> urea_c [compartment u] | several | - | - | -
PIEX_urea[u]tr | Urea [extracellular space] <-> urea_c [compartment u] | several | - | - | -
MIEX_xan[u]tr | 9H-xanthine [extracellular space] -> 9H-xanthine [compartment u] | several | - | - | -
PIEX_xan[u]tr | XAN [extracellular space] <-> 9H-xanthine [compartment u] | several | - | - | -
MIEX_zn2[u]tr | Zinc [extracellular space] <-> Zinc [compartment u] | several | - | - | -
PIEX_zn2[u]tr | Zn2 plus [extracellular space] <-> Zinc [compartment u] | several | - | - | -
PIEX_h[u]tr | H plus [extracellular space] <-> H(+) [compartment u] | several | - | - | -
PIEX_cpd11576[u]tr | L methionine R oxide [extracellular space] <-> L-methionine R-oxide [compartment u] | several | - | - | -
PIEX_cpd04097[u]tr | Pb [extracellular space] <-> Pb [compartment u] | several | - | - | -
PIEX_cpd00012[u]tr | PPi [extracellular space] <-> PPi [compartment u] | several | - | - | -
PIEX_cpd01030[u]tr | Salicin [extracellular space] <-> Salicin [compartment u] | several | - | - | -
PIEX_cpd00276[u]tr | GLUM [extracellular space] <-> GLUM [compartment u] | several | - | - | -
PIEX_cpd00082[u]tr | D Fructose [extracellular space] <-> D-Fructose [compartment u] | several | - | - | -
PIEX_cpd00080[u]tr | Glycerol 3 phosphate [extracellular space] <-> Glycerol-3-phosphate [compartment u] | several | - | - | -
PIEX_h2o[u]tr | H2O [extracellular space] <-> H2O [compartment u] | several | - | - | -
PIEX_cpd00314[u]tr | D Mannitol [extracellular space] <-> D-Mannitol [compartment u] | several | - | - | -
PIEX_nh4[u]tr | NH3 [extracellular space] <-> Ammonium [compartment u] | several | - | - | -
PIEX_cpd00179[u]tr | Maltose [extracellular space] <-> Maltose [compartment u] | several | - | - | -
PIEX_cpd00060[u]tr | L Methionine [extracellular space] <-> L-Methionine [compartment u] | several | - | - | -
PIEX_cpd10516[u]tr | fe3 [extracellular space] <-> fe3 [compartment u] | several | - | - | -
PIEX_cpd00119[u]tr | L Histidine [extracellular space] <-> L-Histidine [compartment u] | several | - | - | -
PIEX_cpd00076[u]tr | Sucrose [extracellular space] <-> Sucrose [compartment u] | several | - | - | -
PIEX_cpd01171[u]tr | Dulcose [extracellular space] <-> Dulcose [compartment u] | several | - | - | -
PIEX_cpd00644[u]tr | PAN [extracellular space] <-> PAN [compartment u] | several | - | - | -
PIEX_cpd03724[u]tr | Ferrichrome [extracellular space] <-> Ferrichrome [compartment u] | several | - | - | -
PIEX_cpd00637[u]tr | D Methionine [extracellular space] <-> D-Methionine [compartment u] | several | - | - | -
PIEX_cpd00122[u]tr | N Acetyl D glucosamine [extracellular space] <-> N-Acetyl-D-glucosamine [compartment u] | several | - | - | -
PIEX_cpd00035[u]tr | L Alanine [extracellular space] <-> L-Alanine [compartment u] | several | - | - | -
PIEX_cpd03696[u]tr | Ursin [extracellular space] <-> Ursin [compartment u] | several | - | - | -
PIEX_cpd01092[u]tr | Allantoin [extracellular space] <-> Allantoin [compartment u] | several | - | - | -
PIEX_cpd01262[u]tr | Amylotriose [extracellular space] <-> Amylotriose [compartment u] | several | - | - | -
PIEX_cpd00137[u]tr | Citrate [extracellular space] <-> Citrate [compartment u] | several | - | - | -
PIEX_cpd00588[u]tr | Sorbitol [extracellular space] <-> Sorbitol [compartment u] | several | - | - | -
PIEX_cpd00117[u]tr | D Alanine [extracellular space] <-> D-Alanine [compartment u] | several | - | - | -
PIEX_cpd00307[u]tr | Cytosine [extracellular space] <-> Cytosine [compartment u] | several | - | - | -
PIEX_cpd00138[u]tr | D Mannose [extracellular space] <-> D-Mannose [compartment u] | several | - | - | -
PIEX_cpd00305[u]tr | Thiamin [extracellular space] <-> Thiamin [compartment u] | several | - | - | -
PIEX_cpd00159[u]tr | L Lactate [extracellular space] <-> L-Lactate [compartment u] | several | - | - | -
PIEX_pi[u]tr | Phosphate [extracellular space] <-> phosphate [compartment u] | several | - | - | -
PIEX_cpd01914[u]tr | L Methionine S oxide [extracellular space] <-> L-Methionine S-oxide [compartment u] | several | - | - | -
PIEX_cpd00531[u]tr | Hg2 plus [extracellular space] <-> Hg2+ [compartment u] | several | - | - | -
PIEX_cpd00027[u]tr | D Glucose [extracellular space] <-> D-Glucose [compartment u] | several | - | - | -
PIEX_cpd03725[u]tr | FeIIIdicitrate [extracellular space] <-> Fe(III)dicitrate [compartment u] | several | - | - | -
PIEX_cpd00794[u]tr | TRHL [extracellular space] <-> TRHL [compartment u] | several | - | - | -
PIEX_cpd00226[u]tr | HYXN [extracellular space] <-> HYXN [compartment u] | several | - | - | -
PIEX_cpd01329[u]tr | Maltohexaose [extracellular space] <-> Maltohexaose [compartment u] | several | - | - | -
PIEX_cpd00104[u]tr | BIOT [extracellular space] <-> BIOT [compartment u] | several | - | - | -
PIEX_cpd00098[u]tr | Choline [extracellular space] <-> Choline [compartment u] | several | - | - | -
PIEX_cpd00092[u]tr | Uracil [extracellular space] <-> Uracil [compartment u] | several | - | - | -
PIEX_cpd00053[u]tr | L Glutamine [extracellular space] <-> L-Glutamine [compartment u] | several | - | - | -
PIEX_cpd00039[u]tr | L Lysine [extracellular space] <-> L-Lysine [compartment u] | several | - | - | -
PIEX_co2[u]tr | CO2 [extracellular space] -> CO(2) [compartment u] | several | - | - | -
PIEX_cpd00066[u]tr | L Phenylalanine [extracellular space] <-> L-Phenylalanine [compartment u] | several | - | - | -
PIEX_cpd11606[u]tr | Menaquinone 7 [extracellular space] <-> Menaquinone 7 [compartment u] | several | - | - | -
PIEX_cpd00069[u]tr | L Tyrosine [extracellular space] <-> L-Tyrosine [compartment u] | several | - | - | -
PIEX_cpd00136[u]tr | 4 Hydroxybenzoate [extracellular space] <-> 4-Hydroxybenzoate [compartment u] | several | - | - | -
PIEX_cpd01080[u]tr | ocdca [extracellular space] <-> ocdca [compartment u] | several | - | - | -
PIEX_n2[u]tr | N2_e [extracellular space] <-> dinitrogen [compartment u] | several | - | - | -
MIEX_n2[u]tr | dinitrogen [compartment u] -> dinitrogen [extracellular space] | several | - | - | -
PIEX_ham[u]tr | H3NO [extracellular space] -> hydroxylamine [compartment u] | several | - | - | -